AGORA2 Campylobacter jejuni subsp jejuni ICDCCJ07002: Methane metabolism
Organism: Campylobacter jejuni subsp jejuni ICDCCJ07002
3 reactions and 2 genes.

1. alpha,beta-Dihydroxyethyl-TPP:formaldehyde glycolaldehydetransferase (FALDGAT)
   alpha,beta-Dihydroxyethyl-ThDP + formaldehyde <-> glycerone + H+ + Thiamine diphosphate  (cytosol)
   Genes: WP_002854719.1

2. D-Xylulose-5-phosphate:formaldehyde glycolaldehydetransferase (X5PGAT)
   formaldehyde + D-xylulose 5-phosphate(2-) <-> glycerone + Glyceraldehyde 3-phosphate  (cytosol)
   Genes: WP_002854719.1

3. 5,10-Methylenetetrahydromethanopterin: NADP+ Oxidoreductase (MTHMOR)
   5,10-Methylenetetrahydromethanopterin + NADP+ <-> 5,10-Methenyl-5,6,7,8-tetrahydromethanopterin + NADPH  (cytosol)
   Genes: WP_002851452.1